L-isoleucine biosynthesis I (from threonine) in an organism or community that the file does not name
Subsystem of SRR22360833_bin.13 (ParkinsonLab/Chicken_microbiome), a genome-scale metabolic model of an organism or community that the file does not name. It holds 3 reactions and 2 genes.

- 2-Oxoglutarate + L-Leucine <-> L-Glutamate + 4MOP in the cytosol. L-Leucine:2-oxoglutarate aminotransferase (EC 2.6.1.42), encoded by k141_179329_5919_4864 or k141_185913_2677_1505.
- 2-Oxoglutarate + L-Valine <-> L-Glutamate + 3-Methyl-2-oxobutanoate in the cytosol. L-Valine:2-oxoglutarate aminotransferase (EC 2.6.1.42), encoded by k141_179329_5919_4864 or k141_185913_2677_1505.
- 2-Oxoglutarate + L-Isoleucine <-> L-Glutamate + 3MOP in the cytosol. L-Isoleucine:2-oxoglutarate aminotransferase (EC 2.6.1.42), encoded by k141_179329_5919_4864 or k141_185913_2677_1505.